Reactions with no subsystem in Bacteroides pectinophilus CAG:437 (part 1 of 2)
Subsystem of 1263051.0 (lanl/friendlyNets), a genome-scale metabolic model of Bacteroides pectinophilus CAG:437. It holds 205 reactions and 169 genes.

1. FACOAL160(ISO), EC 6.2.1.3
   fa6 + ATP + CoA => AMP + fa6coa + PPi  (cytosol)
   Genes: CDD56607.1 or CDD58152.1

2. DNA replication
   => DNA replication  (cytosol)
   Genes: (CDD56770.1 and CDD59100.1 and (CDD58185.1 or CDD57007.1) and (CDD56067.1 or CDD56324.1) and CDD56630.1 and CDD59091.1 and (CDD56304.1 or CDD58172.1) and CDD56581.1 and CDD56265.1 and CDD59088.1 and CDD56629.1 and CDD59098.1 and CDD55767.1 and CDD57716.1 and CDD58589.1) or CDD55373.1 or CDD56832.1

3. biomass
   0.00719528 Mn2+ + 0.00309563 Stearoyllipoteichoic acid (n=24), linked, unsubstituted + 0.00309563 Stearoyllipoteichoic acid (n=24), linked, glucose substituted + 0.0251172 phosphatidylethanolamine dioctadecanoyl + 0.00719528 Heme + 0.0251172 Stearoylcardiolipin (B. subtilis) + 0.00309563 Stearoyllipoteichoic acid (n=24), linked, N-acetyl-D-glucosamine + 0.00309563 tcam + 0.00719528 Zn2+ + 0.00309563 Stearoyllipoteichoic acid (n=24), linked, D-alanine substituted + 0.00719528 Cl- + 0.00719528 2-Demethylmenaquinone 8 + 0.0116907 dGTP + 0.00719528 S-Adenosyl-L-methionine + 0.409331 Glycine + 0.176189 L-Phenylalanine + RNA transcription + Protein biosynthesis + 0.00719528 Siroheme + 0.161028 L-Proline + 0.00719528 Calomide + 0.00719528 Tetrahydrofolate + 0.00719528 FAD + 0.0544956 L-Tryptophan + 0.0151845 TTP + 0.0424026 GTP + 0.00309563 glycerol teichoic acid (n=45), linked, unsubstituted + 0.11104 L-Tyrosine + 0.0251172 Phosphatidylglycerol dioctadecanoyl + 0.186842 L-Threonine + 0.267561 L-Alanine + 0.00719528 Sulfate + 0.0261242 CTP + 0.261005 L-Glutamine + 41.2914 ATP + 0.00719528 NADP + 0.056954 L-Cysteine + 0.00719528 Fe2+ + 0.00719528 BIOT + 0.193398 L-Arginine + 0.00719528 Putrescine + 0.34746 L-Leucine + 0.00719528 UDP-N-acetylglucosamine + 0.00719528 CoA + 0.00719528 ACP + 0.00719528 Spermidine + 0.148326 L-Aspartate + 0.00719528 TPP + 0.00309563 glycerol teichoic acid (n=45), linked, D-ala substituted + 0.00719528 Mg + 0.00309563 Bactoprenyl diphosphate + 0.00719528 NAD + DNA replication + 0.261005 L-Glutamate + 0.00309563 Peptidoglycan polymer (n subunits) + 0.0151845 dATP + 0.00719528 FMN + 0.00719528 Ca2+ + 0.00719528 K+ + 0.216753 L-Serine + 0.00719528 GSH + 0.00719528 Menaquinone 8 + 0.307716 L-Valine + 0.148326 L-Asparagine + 41.257 H+ + 0.0819482 L-Histidine + 0.113498 L-Methionine + 0.0116907 dCTP + 0.00719528 Riboflavin + 0.270429 L-Isoleucine + 0.0282247 UTP + 0.00719528 5-Methyltetrahydrofolate + 0.00719528 fe3 + 0.323695 L-Lysine + 0.00719528 10-Formyltetrahydrofolate + 0.00309563 glycerol teichoic acid (n=45), linked, glucose substituted + 0.00719528 Ubiquinone-8 + 0.00719528 Co2+ + 0.00719528 Cu2+ + 0.00719528 Pyridoxal phosphate => Biomass + 0.00719528 Cobinamide + 41.2498 Phosphate + 0.00719528 apo-ACP + 0.00719528 Dimethylbenzimidazole + 41.257 ADP + 0.0123825 Peptidoglycan polymer (n-1 subunits) + 45.354 H2O + 0.184897 PPi  (cytosol)

4. Teichoic acid (glucose substituted) export, EC 3.6.3.40
   Prenol-45n teichoic acid-glucose substituted + Peptidoglycan polymer (n-1 subunits) <=> glycerol teichoic acid (n=45), linked, glucose substituted + H+ + Undecaprenylphosphate  (cytosol)
   Genes: (CDD57792.1 or CDD57758.1 or CDD55700.1) and CDD57790.1

5. Teichoic acid (unsubstituted) export, EC 3.6.3.40
   Prenol-45n teichoic acid + Peptidoglycan polymer (n-1 subunits) <=> glycerol teichoic acid (n=45), linked, unsubstituted + H+ + Undecaprenylphosphate  (cytosol)
   Genes: (CDD57792.1 or CDD57758.1 or CDD55700.1) and CDD57790.1

6. Teichoic acid (D-alanine substituted) export, EC 3.6.3.40
   Prenol-45n teichoic acid-alanine substituted + Peptidoglycan polymer (n-1 subunits) <=> glycerol teichoic acid (n=45), linked, D-ala substituted + H+ + Undecaprenylphosphate  (cytosol)
   Genes: (CDD57792.1 or CDD57758.1 or CDD55700.1) and CDD57790.1

7. Peptidoglycan subunit synthesis
   Undecaprenyl-diphospho-N-acetylmuramoyl--N-acetylglucosamine-L-ala-D-glu-meso-2-6-diaminopimeloyl-D-ala-D-ala + Peptidoglycan polymer (n-1 subunits) <=> Bactoprenyl diphosphate + Peptidoglycan polymer (n subunits)  (cytosol)
   Genes: CDD57025.1 or CDD56201.1

8. aminopeptidase, EC 3.4.13.18
   gly-asp-L + H2O <=> L-Aspartate + Glycine  (cytosol)
   Genes: CDD56033.1 or CDD56128.1 or CDD55561.1

9. Gly-Phe aminopeptidase, EC 3.4.11.2
   Gly-Phe + H2O <=> L-Phenylalanine + Glycine  (cytosol)
   Genes: CDD56033.1 or CDD56128.1 or CDD55561.1

10. aminopeptidase, EC 3.4.13.18
   H2O + L-alanylglycine <=> L-Alanine + Glycine  (cytosol)
   Genes: CDD56033.1 or CDD56128.1 or CDD55561.1

11. Gly-Try aminopeptidase, EC 3.4.11.2
   Gly-Tyr + H2O <=> L-Tyrosine + Glycine  (cytosol)
   Genes: CDD56033.1 or CDD56128.1 or CDD55561.1

12. aminopeptidase, EC 3.4.13.18
   Gly-Gln + H2O <=> Glycine + L-Glutamine  (cytosol)
   Genes: CDD56033.1 or CDD56128.1 or CDD55561.1

13. Gly-Cys aminopeptidase, EC 3.4.11.2
   Gly-Cys + H2O <=> Glycine + L-Cysteine  (cytosol)
   Genes: CDD56033.1 or CDD56128.1 or CDD55561.1

14. methionyl aminopeptidase
   gly-glu-L + H2O <=> L-Glutamate + Glycine  (cytosol)
   Genes: CDD56033.1 or CDD56128.1 or CDD55561.1

15. 10-Formyltetrahydrofolate:L-glutamate ligase (ADP-forming), EC 6.3.2.12, 6.3.2.17
   10-Formyltetrahydrofolate + ATP + L-Glutamate => 10-Formyl-THF-L-glutamate + ADP + Phosphate + H+  (cytosol)
   Genes: CDD56239.1 and CDD56239.1

16. methionyl aminopeptidase
   H2O + ala-L-glu-L <=> L-Glutamate + L-Alanine  (cytosol)
   Genes: CDD56033.1 or CDD56128.1 or CDD55561.1

17. methionyl aminopeptidase
   H2O + ala-L-Thr-L <=> L-Threonine + L-Alanine  (cytosol)
   Genes: CDD56033.1 or CDD56128.1 or CDD55561.1

18. aminopeptidase, EC 3.4.13.18
   Ala-Gln + H2O <=> L-Alanine + L-Glutamine  (cytosol)
   Genes: CDD56033.1 or CDD56128.1 or CDD55561.1

19. aminopeptidase, EC 3.4.13.18
   H2O + ala-L-asp-L <=> L-Alanine + L-Aspartate  (cytosol)
   Genes: CDD56033.1 or CDD56128.1 or CDD55561.1

20. aminopeptidase, EC 3.4.13.18
   Ala-His + H2O <=> L-Alanine + L-Histidine  (cytosol)
   Genes: CDD56033.1 or CDD56128.1 or CDD55561.1

21. methionyl aminopeptidase
   met-L-ala-L + H2O + H+ <=> L-Alanine + L-Methionine  (cytosol)
   Genes: CDD56033.1 or CDD56128.1 or CDD55561.1

22. aminopeptidase, EC 3.4.13.18
   H2O + Gly-Met <=> Glycine + L-Methionine  (cytosol)
   Genes: CDD56033.1 or CDD56128.1 or CDD55561.1

23. Gly-Leu aminopeptidase, EC 3.4.11.2
   Gly-Leu + H2O <=> Glycine + L-Leucine  (cytosol)
   Genes: CDD56033.1 or CDD56128.1 or CDD55561.1

24. methionyl aminopeptidase
   H2O + gly-asn-L <=> Glycine + L-Asparagine  (cytosol)
   Genes: CDD56033.1 or CDD56128.1 or CDD55561.1

25. Sulfate adenyltransferase
   GTP + Sulfate + H2O + ATP => GDP + APS + Phosphate + PPi + H+  (cytosol)
   Genes: CDD57492.1 and CDD57491.1

26. Lysophospholipase L1 (2-acylglycerophosphoethanolamine, n-C16:1) (periplasm), EC 3.1.1.5
   1-Acyl-sn-glycero-3-phosphoethanolamine hexadec-9-enoyl + H2O <=> Glycerophosphoethanolamine + hexadecenoate + H+  (cytosol)
   Genes: CDD56264.1

27. Lysophospholipase L2 (2-acylglycerophosphoethanolamine, n-C12:0), EC 3.1.1.5
   2-Acyl-sn-glycero-3-phosphoethanolamine dodecanoyl + H2O <=> H+ + Glycerophosphoethanolamine + ddca  (cytosol)
   Genes: CDD56264.1

28. Lysophospholipase L1 (2-acylglycerophosphoethanolamine, n-C18:1) (periplasm), EC 3.1.1.5
   L-2-Lysophosphatidylethanolamine + H2O <=> H+ + Glycerophosphoethanolamine + octadecenoate  (cytosol)
   Genes: CDD56264.1

29. Lysophospholipase L2 (2-acylglycerophosphoethanolamine, n-C16:0), EC 3.1.1.5
   2-Acyl-sn-glycero-3-phosphoethanolamine (n-C16:0) + H2O <=> Palmitate + H+ + Glycerophosphoethanolamine  (cytosol)
   Genes: CDD56264.1

30. Lysophospholipase L1 (2-acylglycerophosphotidate, n-C16:0) (periplasm), EC 3.1.1.5
   1-hexadecanoyl-sn-glycerol 3-phosphate + H2O <=> 2 H+ + Glycerol-3-phosphate + Palmitate  (cytosol)
   Genes: CDD56264.1

31. isopentadecanoyl-CDPdiacylglycerol:sn-glycerol-3-phosphate 3-phosphatidyltransferase, EC 2.7.8.5
   Glycerol-3-phosphate + CDP-1,2-diisopentadecanoylglycerol <=> Diisopentadecanoylphosphatidylglycerophosphate + CMP  (cytosol)
   Genes: CDD56837.1

32. isopentadecanoyl-Phosphatidylglycerophosphate phosphohydrolase, EC 3.1.3.27
   H2O + Diisopentadecanoylphosphatidylglycerophosphate => Diisopentadecanoylphosphatidylglycerol + Phosphate + H+  (cytosol)
   Genes: CDD56024.1

33. Lysophospholipase L2 (2-acylglycerophosphotidate, n-C12:0), EC 3.1.1.5
   2-dodecanoyl-sn-glycerol 3-phosphate + H2O <=> ddca + 2 H+ + Glycerol-3-phosphate  (cytosol)
   Genes: CDD56264.1

34. Lysophospholipase L1 (2-acylglycerophosphotidate, n-C12:0) (periplasm), EC 3.1.1.5
   1-dodecanoyl-sn-glycerol 3-phosphate + H2O <=> H+ + Glycerol-3-phosphate + ddca  (cytosol)
   Genes: CDD56264.1

35. Lysophospholipase L2 (2-acylglycerophosphotidate, n-C18:1), EC 3.1.1.5
   2-octadec-11-enoyl-sn-glycerol 3-phosphate + H2O <=> octadecenoate + 2 H+ + Glycerol-3-phosphate  (cytosol)
   Genes: CDD56264.1

36. Lysophospholipase L1 (2-acylglycerophosphotidate, n-C18:1) (periplasm), EC 3.1.1.5
   1-octadec-11-enoyl-sn-glycerol 3-phosphate + H2O <=> 2 H+ + Glycerol-3-phosphate + octadecenoate  (cytosol)
   Genes: CDD56264.1

37. anteisopentadecanoyl-CDPdiacylglycerol:sn-glycerol-3-phosphate 3-phosphatidyltransferase, EC 2.7.8.5
   CDP-1,2-dianteisopentadecanoylglycerol + Glycerol-3-phosphate <=> Dianteisopentadecanoylphosphatidylglycerophosphate + CMP  (cytosol)
   Genes: CDD56837.1

38. anteisopentadecanoyl-Phosphatidylglycerophosphate phosphohydrolase, EC 3.1.3.27
   H2O + Dianteisopentadecanoylphosphatidylglycerophosphate => Dianteisopentadecanoylphosphatidylglycerol + Phosphate + H+  (cytosol)
   Genes: CDD56024.1

39. Phosphatidylglycerol synthase (n-C16:0), EC 2.7.8.5
   CDP-1,2-dihexadecanoylglycerol + Glycerol-3-phosphate <=> Phosphatidylglycerophosphate dihexadecanoyl + CMP  (cytosol)
   Genes: CDD56837.1

40. phosphatidylglycerol phosphate phosphatase (n-C16:0), EC 3.1.3.27
   H2O + Phosphatidylglycerophosphate dihexadecanoyl => Phosphatidylglycerol dihexadecanoyl + Phosphate + H+  (cytosol)
   Genes: CDD56024.1

41. Phosphatidylglycerol synthase (n-C18:1), EC 2.7.8.5
   CDP-1,2-dioctadec-11-enoylglycerol + Glycerol-3-phosphate <=> Phosphatidylglycerophosphate dioctadec-11-enoyl + CMP  (cytosol)
   Genes: CDD56837.1

42. phosphatidylglycerol phosphate phosphatase (n-C18:1), EC 3.1.3.27
   H2O + Phosphatidylglycerophosphate dioctadec-11-enoyl => Phosphatidylglycerol dioctadec-11-enoyl + Phosphate + H+  (cytosol)
   Genes: CDD56024.1

43. Lysophospholipase L2 (2-acylglycerophosphotidate, n-C18:0), EC 3.1.1.5
   2-octadecanoyl-sn-glycerol 3-phosphate + H2O <=> ocdca + 2 H+ + Glycerol-3-phosphate  (cytosol)
   Genes: CDD56264.1

44. Lysophospholipase L1 (2-acylglycerophosphotidate, n-C18:0) (periplasm), EC 3.1.1.5
   1-octadecanoyl-sn-glycerol 3-phosphate + H2O <=> H+ + Glycerol-3-phosphate + ocdca  (cytosol)
   Genes: CDD56264.1

45. isohexadecanoyl-CDPdiacylglycerol:sn-glycerol-3-phosphate 3-phosphatidyltransferase, EC 2.7.8.5
   Glycerol-3-phosphate + CDP-1,2-diisohexadecanoylglycerol <=> CMP + Diisohexadecanoylphosphatidylglycerophosphate  (cytosol)
   Genes: CDD56837.1

46. isohexadecanoyl-Phosphatidylglycerophosphate phosphohydrolase, EC 3.1.3.27
   Diisohexadecanoylphosphatidylglycerophosphate + H2O => Diisohexadecanoylphosphatidylglycerol + Phosphate + H+  (cytosol)
   Genes: CDD56024.1

47. Lysophospholipase L2 (2-acylglycerophosphotidate, n-C16:1), EC 3.1.1.5
   2-hexadec-9-enoyl-sn-glycerol 3-phosphate + H2O <=> 2 H+ + Glycerol-3-phosphate + hexadecenoate  (cytosol)
   Genes: CDD56264.1

48. glycerol-3-phosphate acyltransferase (C12:0), EC 2.3.1.15
   Glycerol-3-phosphate + Dodecanoyl-ACP => ACP + 1-dodecanoyl-sn-glycerol 3-phosphate  (cytosol)
   Genes: CDD55771.1 or CDD55655.1

49. acyl-[acyl-carrier-protein] synthetase  (n-C16:1), EC 6.2.1.20
   ATP + ACP + hexadecenoate => Hexadecenoyl-ACP + PPi + AMP + 2 H+  (cytosol)
   Genes: CDD55771.1 or CDD55655.1

50. laurate-[acyl-carrier-protein] ligase, EC 6.2.1.20
   ATP + ddca + ACP => PPi + AMP + H+ + Dodecanoyl-ACP  (cytosol)
   Genes: CDD55771.1 or CDD55655.1

51. acyl-[acyl-carrier-protein] synthetase  (n-C14:1), EC 6.2.1.20
   ATP + ACP + tetradecenoate => PPi + AMP + 2 H+ + Tetradecenoyl-ACP  (cytosol)
   Genes: CDD55771.1 or CDD55655.1

52. glycerol-3-phosphate acyltransferase (C14:1), EC 2.3.1.15
   Tetradecenoyl-ACP + 2 H+ + Glycerol-3-phosphate => ACP + 1-tetradec-7-enoyl-sn-glycerol 3-phosphate  (cytosol)
   Genes: CDD55771.1 or CDD55655.1

53. Lysophospholipase L1 (2-acylglycerophosphotidate, n-C14:1) (periplasm), EC 3.1.1.5
   1-tetradec-7-enoyl-sn-glycerol 3-phosphate + H2O => tetradecenoate + 2 H+ + Glycerol-3-phosphate  (cytosol)
   Genes: CDD56264.1

54. Phosphatidylglycerol synthase (n-C18:0), EC 2.7.8.5
   Glycerol-3-phosphate + CDP-1,2-dioctadecanoylglycerol <=> CMP + Phosphatidylglycerophosphate dioctadecanoyl  (cytosol)
   Genes: CDD56837.1

55. phosphatidylglycerol phosphate phosphatase (n-C18:0), EC 3.1.3.27
   Phosphatidylglycerophosphate dioctadecanoyl + H2O => Phosphatidylglycerol dioctadecanoyl + Phosphate + H+  (cytosol)
   Genes: CDD56024.1

56. stearoyl-cardiolipin synthase
   2 Phosphatidylglycerol dioctadecanoyl => Glycerol + Stearoylcardiolipin (B. subtilis)  (cytosol)

57. Lysophospholipase L2 (2-acylglycerophosphotidate, n-C16:0), EC 3.1.1.5
   2-hexadecanoyl-sn-glycerol 3-phosphate + H2O <=> 2 H+ + Glycerol-3-phosphate + Palmitate  (cytosol)
   Genes: CDD56264.1

58. Phosphatidylglycerol synthase (n-C14:1), EC 2.7.8.5
   Glycerol-3-phosphate + CDP-1,2-ditetradec-7-enoylglycerol <=> CMP + Phosphatidylglycerophosphate ditetradec-7-enoyl  (cytosol)
   Genes: CDD56837.1

59. phosphatidylglycerol phosphate phosphatase (n-C14:1), EC 3.1.3.27
   Phosphatidylglycerophosphate ditetradec-7-enoyl + H2O => Phosphatidylglycerol ditetradec-7-enoyl + Phosphate + H+  (cytosol)
   Genes: CDD56024.1

60. Lysophospholipase L2 (2-acylglycerophosphotidate, n-C14:0), EC 3.1.1.5
   2-tetradecanoyl-sn-glycerol 3-phosphate + H2O <=> 2 H+ + Glycerol-3-phosphate + Myristic acid  (cytosol)
   Genes: CDD56264.1

61. anteisoheptadecanoyl-CDPdiacylglycerol:sn-glycerol-3-phosphate 3-phosphatidyltransferase, EC 2.7.8.5
   Glycerol-3-phosphate + CDP-1,2-dianteisoheptadecanoylglycerol <=> CMP + Dianteisoheptadecanoylphosphatidylglycerophosphate  (cytosol)
   Genes: CDD56837.1

62. anteisoheptadecanoyl-Phosphatidylglycerophosphate phosphohydrolase, EC 3.1.3.27
   Dianteisoheptadecanoylphosphatidylglycerophosphate + H2O => Dianteisoheptadecanoylphosphatidylglycerol + Phosphate + H+  (cytosol)
   Genes: CDD56024.1

63. Phosphatidylglycerol synthase (n-C14:0), EC 2.7.8.5
   CDP-1,2-ditetradecanoylglycerol + Glycerol-3-phosphate <=> CMP + Phosphatidylglycerophosphate ditetradecanoyl  (cytosol)
   Genes: CDD56837.1

64. phosphatidylglycerol phosphate phosphatase (n-C14:0), EC 3.1.3.27
   Phosphatidylglycerophosphate ditetradecanoyl + H2O => Phosphatidylglycerol ditetradecanoyl + Phosphate + H+  (cytosol)
   Genes: CDD56024.1

65. isoheptadecanoyl-CDPdiacylglycerol:sn-glycerol-3-phosphate 3-phosphatidyltransferase, EC 2.7.8.5
   CDP-1,2-diisoheptadecanoylglycerol + Glycerol-3-phosphate <=> CMP + Diisoheptadecanoylphosphatidylglycerophosphate  (cytosol)
   Genes: CDD56837.1

66. isoheptadecanoyl-Phosphatidylglycerophosphate phosphohydrolase, EC 3.1.3.27
   Diisoheptadecanoylphosphatidylglycerophosphate + H2O => Diisoheptadecanoylphosphatidylglycerol + Phosphate + H+  (cytosol)
   Genes: CDD56024.1

67. glycerol-3-phosphate acyltransferase (C16:0), EC 2.3.1.15
   Palmitoyl-ACP + 2 H+ + Glycerol-3-phosphate => ACP + 1-hexadecanoyl-sn-glycerol 3-phosphate  (cytosol)
   Genes: CDD55771.1 or CDD55655.1

68. Lysophospholipase L1 (2-acylglycerophosphotidate, n-C16:1) (periplasm), EC 3.1.1.5
   1-hexadec-9-enoyl-sn-glycerol 3-phosphate + H2O <=> 2 H+ + Glycerol-3-phosphate + hexadecenoate  (cytosol)
   Genes: CDD56264.1

69. isotetradecanoyl-CDPdiacylglycerol:sn-glycerol-3-phosphate 3-phosphatidyltransferase, EC 2.7.8.5
   Glycerol-3-phosphate + CDP-1,2-diisotetradecanoylglycerol <=> CMP + Diisotetradecanoylphosphatidylglycerophosphate  (cytosol)
   Genes: CDD56837.1

70. isotetradecanoyl-Phosphatidylglycerophosphate phosphohydrolase, EC 3.1.3.27
   Diisotetradecanoylphosphatidylglycerophosphate + H2O => Diisotetradecanoylphosphatidylglycerol + Phosphate + H+  (cytosol)
   Genes: CDD56024.1

71. Lysophospholipase L1 (2-acylglycerophosphotidate, n-C14:0) (periplasm), EC 3.1.1.5
   H2O + 1-tetradecanoyl-sn-glycerol 3-phosphate <=> H+ + Glycerol-3-phosphate + Myristic acid  (cytosol)
   Genes: CDD56264.1

72. Phosphatidylglycerol synthase (n-C12:0), EC 2.7.8.5
   Glycerol-3-phosphate + CDP-1,2-didodecanoylglycerol <=> CMP + Phosphatidylglycerophosphate didodecanoyl  (cytosol)
   Genes: CDD56837.1

73. phosphatidylglycerol phosphate phosphatase (n-C14:0), EC 3.1.3.27
   Phosphatidylglycerophosphate didodecanoyl + H2O => Phosphatidylglycerol didodecanoyl + Phosphate + H+  (cytosol)
   Genes: CDD56024.1

74. Phosphatidylglycerol synthase (n-C16:1), EC 2.7.8.5
   Glycerol-3-phosphate + CDP-1,2-dihexadec-9-enoylglycerol <=> CMP + Phosphatidylglycerophosphate dihexadec-9-enoyl  (cytosol)
   Genes: CDD56837.1

75. phosphatidylglycerol phosphate phosphatase (n-C16:1), EC 3.1.3.27
   Phosphatidylglycerophosphate dihexadec-9-enoyl + H2O => Phosphatidylglycerol dihexadec-9-enoyl + Phosphate + H+  (cytosol)
   Genes: CDD56024.1

76. Lysophospholipase L2 (2-acylglycerophosphoethanolamine, n-C14:0), EC 3.1.1.5
   2-Acyl-sn-glycero-3-phosphoethanolamine tetradecanoyl + H2O <=> Myristic acid + H+ + Glycerophosphoethanolamine  (cytosol)
   Genes: CDD56264.1

77. Lysophospholipase L2 (2-acylglycerophosphoethanolamine, n-C18:1), EC 3.1.1.5
   2-Acyl-sn-glycero-3-phosphoethanolamine octadec-11-enoyl + H2O <=> H+ + Glycerophosphoethanolamine + octadecenoate  (cytosol)
   Genes: CDD56264.1

78. Lysophospholipase L2 (2-acylglycerophosphoethanolamine, n-C18:0), EC 3.1.1.5
   2-Acyl-sn-glycero-3-phosphoethanolamine (n-C18:0) + H2O <=> H+ + Glycerophosphoethanolamine + ocdca  (cytosol)
   Genes: CDD56264.1

79. Lysophospholipase L1 (2-acylglycerophosphoethanolamine, n-C14:0) (periplasm), EC 3.1.1.5
   1-Acyl-sn-glycero-3-phosphoethanolamine tetradecanoyl + H2O <=> H+ + Glycerophosphoethanolamine + Myristic acid  (cytosol)
   Genes: CDD56264.1

80. Lysophospholipase L1 (2-acylglycerophosphoethanolamine, n-C12:0) (periplasm), EC 3.1.1.5
   1-Acyl-sn-glycero-3-phosphoethanolamine dodecanoyl + H2O <=> H+ + Glycerophosphoethanolamine + ddca  (cytosol)
   Genes: CDD56264.1

81. Lysophospholipase L1 (2-acylglycerophosphoethanolamine, n-C16:0) (periplasm), EC 3.1.1.5
   1-Acyl-sn-glycero-3-phosphoethanolamine hexadecanoyl + H2O <=> H+ + Palmitate + Glycerophosphoethanolamine  (cytosol)
   Genes: CDD56264.1

82. Lysophospholipase L1 (2-acylglycerophosphoglycerol, n-C16:0) (periplasm), EC 3.1.1.5
   1-Acyl-sn-glycero-3-phosphoglycerol hexadecanoyl + H2O <=> H+ + Palmitate + Glycerophosphoglycerol  (cytosol)
   Genes: CDD56264.1

83. Lysophospholipase L2 (2-acylglycerophosphoglycerol, n-C16:0), EC 3.1.1.5
   2-Acyl-sn-glycero-3-phosphoglycerol hexadecanoyl + H2O <=> H+ + Palmitate + Glycerophosphoglycerol  (cytosol)
   Genes: CDD56264.1

84. Lysophospholipase L1 (2-acylglycerophosphoglycerol, n-C16:1) (periplasm), EC 3.1.1.5
   1-Acyl-sn-glycero-3-phosphoglycerol hexadec-9-enoyl + H2O <=> Glycerophosphoglycerol + H+ + hexadecenoate  (cytosol)
   Genes: CDD56264.1

85. Lysophospholipase L2 (2-acylglycerophosphoglycerol, n-C12:0), EC 3.1.1.5
   2-Acyl-sn-glycero-3-phosphoglycerol dodecanoyl + H2O <=> H+ + ddca + Glycerophosphoglycerol  (cytosol)
   Genes: CDD56264.1

86. Lysophospholipase L1 (2-acylglycerophosphoglycerol, n-C12:0) (periplasm), EC 3.1.1.5
   1-Acyl-sn-glycero-3-phosphoglycerol dodecanoyl + H2O <=> H+ + ddca + Glycerophosphoglycerol  (cytosol)
   Genes: CDD56264.1

87. Lysophospholipase L1 (2-acylglycerophosphoglycerol, n-C18:0) (periplasm), EC 3.1.1.5
   1-Acyl-sn-glycero-3-phosphoglycerol octadecanoyl + H2O <=> H+ + ocdca + Glycerophosphoglycerol  (cytosol)
   Genes: CDD56264.1

88. Lysophospholipase L2 (2-acylglycerophosphoglycerol, n-C18:0), EC 3.1.1.5
   2-Acyl-sn-glycero-3-phosphoglycerol octadecanoyl + H2O <=> H+ + ocdca + Glycerophosphoglycerol  (cytosol)
   Genes: CDD56264.1

89. Lysophospholipase L1 (2-acylglycerophosphoglycerol, n-C14:1) (periplasm), EC 3.1.1.5
   1-Acyl-sn-glycero-3-phosphoglycerol tetradec-7-enoyl + H2O <=> H+ + Glycerophosphoglycerol + tetradecenoate  (cytosol)
   Genes: CDD56264.1

90. Lysophospholipase L2 (2-acylglycerophosphoglycerol, n-C14:0), EC 3.1.1.5
   2-Acyl-sn-glycero-3-phosphoglycerol tetradecanoyl + H2O <=> H+ + Glycerophosphoglycerol + Myristic acid  (cytosol)
   Genes: CDD56264.1

91. Lysophospholipase L2 (2-acylglycerophosphoglycerol, n-C18:1), EC 3.1.1.5
   2-Acyl-sn-glycero-3-phosphoglycerol octadec-11-enoyl + H2O <=> H+ + Glycerophosphoglycerol + octadecenoate  (cytosol)
   Genes: CDD56264.1

92. Lysophospholipase L1 (2-acylglycerophosphoglycerol, n-C14:0) (periplasm), EC 3.1.1.5
   1-Acyl-sn-glycero-3-phosphoglycerol tetradecanoyl + H2O <=> H+ + Glycerophosphoglycerol + Myristic acid  (cytosol)
   Genes: CDD56264.1

93. Lysophospholipase L1 (2-acylglycerophosphoglycerol, n-C18:1) (periplasm), EC 3.1.1.5
   1-Acyl-sn-glycero-3-phosphoglycerol octadec-11-enoyl + H2O <=> H+ + Glycerophosphoglycerol + octadecenoate  (cytosol)
   Genes: CDD56264.1

94. Lysophospholipase L2 (2-acylglycerophosphoglycerol, n-C16:1), EC 3.1.1.5
   2-Acyl-sn-glycero-3-phosphoglycerol hexadec-9-enoyl + H2O <=> H+ + Glycerophosphoglycerol + hexadecenoate  (cytosol)
   Genes: CDD56264.1

95. fatty-acid--CoA ligase (hexadecenoate), peroxisomal
   ATP + CoA + hexadecenoate => Hexadecenoyl-CoA + PPi + AMP  (cytosol)
   Genes: CDD56607.1 or CDD58152.1